One subsystem of SRR22360817_bin.27 (ParkinsonLab/Chicken_microbiome), a genome-scale metabolic model of an organism or community that the file does not name: 3 reactions and 1 gene.

- Maltose <=> TRHL in the cytosol. Maltose alpha-D-glucosylmutase (EC 5.4.99.16), encoded by k141_90064_1_1407.
- alpha-Maltose <=> TRHL in the cytosol. Maltose alpha-D-glucosylmutase (EC 5.4.99.16), encoded by k141_90064_1_1407.
- beta-Maltose <=> TRHL in the cytosol. Maltose alpha-D-glucosylmutase (EC 5.4.99.16), encoded by k141_90064_1_1407.

Subsystem: trehalose biosynthesis IV